Reactions with no subsystem in Erysipelotrichaceae bacterium 3_1_53 (part 2 of 2)
Subsystem of 658659.0 (lanl/friendlyNets), a genome-scale metabolic model of Erysipelotrichaceae bacterium 3_1_53. It holds 239 reactions and 204 genes.

119. CDP-diacylglycerol synthetase (n-C16:0), EC 2.7.7.41
   CTP + 1,2-dihexadecanoyl-sn-glycerol 3-phosphate -> PPi + H+ + CDP-1,2-dihexadecanoylglycerol  (cytosol)
   Genes: EFP62299.1

120. 4-methyl-3-oxo-pentanoyl-ACP:NADP+ oxidoreductase, EC 1.1.1.0
   4-methyl-3-oxo-pentanoyl-ACP + NADPH + H+ <-> 4-methyl-3-hydroxy-pentanoyl-ACP + NADP  (cytosol)
   Genes: EFP60867.1 or EFP62021.1

121. 10-methyl-3-oxo-undecanoyl-ACP:NADP+ oxidoreductase, EC 1.1.1.0
   10-methyl-3-oxo-undecanoyl-ACP + NADPH + H+ <-> 10-methyl-3-hydroxy-undecanoyl-ACP + NADP  (cytosol)
   Genes: EFP60867.1 or EFP62021.1

122. 5-methyl-3-oxo-hexanoyl-ACP:NADP+ oxidoreductase, EC 1.1.1.0
   5-methyl-3-oxo-hexanoyl-ACP + NADPH + H+ <-> 5-methyl-3-hydroxy-hexanoyl-ACP + NADP  (cytosol)
   Genes: EFP60867.1 or EFP62021.1

123. isoheptadecanoyl-lipoteichoic acid synthesis (n=24), linked, unsubstituted, EC 2.7.8.12
   Diglucosyl-1,2 diisoheptadecanoylglycerol + 24 CDPglycerol <-> Isoheptadecanoyllipoteichoic acid (n=24), linked, unsubstituted + 24 CMP + 24 H+  (cytosol)
   Genes: EFP60367.1 or EFP60368.1

124. Undecaprenyl-diphospho-N-acetylmuramoyl-(N-acetylglucosamine)-, EC 6.3.1.2
   Undecaprenyl-diphospho-N-acetylmuramoyl-(N-acetylglucosamine)-L-alanyl-D-glutamyl-L-lysyl-D-alanyl-D-alanine + ATP + NH3 -> Undecaprenyl-diphospho-N-acetylmuramoyl-(N-acetylglucosamine)-L-alanyl-D-glutaminyl-L-lysyl-D-alanyl-D-alanine + ADP + Phosphate + H+  (cytosol)
   Genes: EFP62483.1

125. guanylate kinase (GMP:dATP)
   H+ + dATP + GMP <-> GDP + dADP  (cytosol)
   Genes: EFP61039.1 or EFP61180.1

126. RNA transcription
   -> RNA transcription  (cytosol)
   Genes: (EFP59704.1 or EFP59705.1) and EFP60093.1 and EFP61495.1 and EFP62358.1 and EFP60805.1 and (EFP59704.1 or EFP59705.1) and EFP62563.1

127. murein D,D-carboxypeptidase (murein5p4p) (periplasm), EC 3.4.16.4
   two linked disacharide pentapeptide and tetrapeptide murein units (uncrosslinked, middle of chain) + H2O <-> D-Alanine + two linked disacharide tetrapeptide murein units (uncrosslinked, middle of chain)  (cytosol)
   Genes: EFP61778.1 or EFP63244.1 or EFP60807.1 or EFP62388.1 or EFP63352.1

128. murein D,D-carboxypeptidase (murein5px4p) (periplasm), EC 3.4.16.4
   two disacharide linked murein units, pentapeptide crosslinked tetrapeptide (A2pm->D-ala) (middle of chain) + H2O <-> D-Alanine + two disacharide linked murein units, tetrapeptide corsslinked tetrapeptide (A2pm->D-ala) (middle of chain)  (cytosol)
   Genes: EFP61778.1 or EFP63244.1 or EFP60807.1 or EFP62388.1 or EFP63352.1

129. D-alanine-poly(phosphoribitol) ligase, EC 6.1.1.13
   45 ATP + 45 D-Alanine + Prenol-45n teichoic acid -> 45 PPi + 45 AMP + 90 H+ + Prenol-45n teichoic acid-alanine substituted  (cytosol)

130. stearoyl-lipoteichoic acid synthesis (n=24), unlinked, D-alanine substituted
   24 ATP + 24 D-Alanine + Stearoyllipoteichoic acid (n=24), linked, unsubstituted -> 24 PPi + 24 AMP + 48 H+ + Stearoyllipoteichoic acid (n=24), linked, D-alanine substituted  (cytosol)

131. murein D,D-endopeptidase (murein4px4p) (periplasm)
   two disacharide linked murein units, tetrapeptide corsslinked tetrapeptide (A2pm->D-ala) (middle of chain) + H2O <-> two linked disacharide tetrapeptide murein units (uncrosslinked, middle of chain)  (cytosol)
   Genes: EFP61778.1 or EFP63244.1 or EFP60807.1 or EFP62388.1 or EFP63352.1

132. 3-hydroxyacyl-[acyl-carrier-protein] dehydratase (n-C18:1), EC 4.2.1.61
   (R)-3-hydroxy-cis-vacc-11-enoyl-[acyl-carrier protein] <-> trans-3-cis-11-vacceoyl-[acyl-carrier protein] + H2O  (cytosol)
   Genes: EFP62086.1

133. 7-methyl-3-oxo-octanoyl-ACP:NADP+ oxidoreductase, EC 1.1.1.0
   7-methyl-3-oxo-octanoyl-ACP + NADPH + H+ <-> NADP + 7-methyl-3-hydroxy-octanoyl-ACP  (cytosol)
   Genes: EFP60867.1 or EFP62021.1

134. 7-methyl-3-hydroxy-octanoyl-ACP hydro-lyase, EC 4.2.1.0
   7-methyl-3-hydroxy-octanoyl-ACP <-> 7-methyl-trans-oct-2-enoyl-ACP + H2O  (cytosol)
   Genes: EFP62086.1

135. Acetyl-CoA:maltose O-acetyltransferase, EC 2.3.1.79
   Acetyl-CoA + Maltose -> Acetyl-maltose + CoA  (cytosol)
   Genes: EFP60864.1 or EFP61281.1

136. aminopeptidase, EC 3.4.13.18
   Ala-Leu + H2O -> L-Alanine + L-Leucine  (cytosol)
   Genes: EFP60800.1 or EFP60627.1 or EFP60291.1 or EFP62867.1 or EFP62118.1 or EFP62867.1 or EFP62118.1

137. isotetradecanoyl-lipoteichoic acid synthesis (n=24), linked, unsubstituted, EC 2.7.8.12
   Diglucosyl-1,2 diisotetradecanoylglycerol + 24 CDPglycerol <-> Isotetradecanoyllipoteichoic acid (n=24), linked, unsubstituted + 24 CMP + 24 H+  (cytosol)
   Genes: EFP60367.1 or EFP60368.1

138. isotetradecanoyl-lipoteichoic acid synthesis (n=24), linked, N-acetylglucosamine substituted, EC 2.7.8.-
   24 UDP-N-acetylglucosamine + Isotetradecanoyllipoteichoic acid (n=24), linked, unsubstituted <-> Isotetradecanoyllipoteichoic acid (n=24), linked, N-acetyl-D-glucosamine + 24 UDP  (cytosol)
   Genes: EFP59905.1

139. Protein biosynthesis
   -> Protein biosynthesis  (cytosol)
   Genes: EFP59702.1 or EFP59872.1 or EFP59699.1 or (EFP62405.1 and EFP59957.1 and EFP62693.1 and EFP61289.1 and EFP60729.1 and EFP59701.1 and EFP60783.1 and EFP62541.1 and EFP60795.1 and EFP62304.1 and EFP62380.1 and EFP60792.1 and EFP61101.1 and EFP60803.1 and EFP61926.1 and EFP62404.1 and EFP60786.1 and EFP62561.1 and EFP59723.1 and EFP60779.1 and EFP60933.1 and EFP61927.1 and EFP60780.1 and EFP61613.1 and EFP62458.1 and EFP62672.1 and EFP60789.1 and EFP60094.1 and EFP61286.1 and EFP62064.1 and EFP60782.1 and EFP60932.1 and EFP60791.1 and EFP59967.1 and EFP60797.1 and EFP62316.1 and EFP60781.1 and EFP62409.1 and (EFP62350.1 or EFP60733.1) and EFP62608.1 and EFP60785.1 and EFP62479.1 and EFP60788.1 and EFP62321.1 and EFP59700.1 and EFP60794.1 and EFP63120.1 and EFP60793.1 and EFP60802.1 and EFP60770.1 and EFP62258.1 and EFP62467.1 and EFP60796.1 and EFP60806.1 and EFP59607.1 and EFP62182.1 and EFP60153.1 and EFP61460.1 and EFP60769.1 and EFP62259.1 and EFP60804.1 and EFP60784.1 and EFP62973.1 and EFP60787.1 and EFP62539.1 and EFP60790.1)

140. 14-methyl-3-oxo-pentadecanoyl-ACP:NADP+ oxidoreductase, EC 1.1.1.0
   14-methyl-3-oxo-pentadecanoyl-ACP + NADPH + H+ <-> 14-methyl-3-hydroxy-pentadecanoyl-ACP + NADP  (cytosol)
   Genes: EFP60867.1 or EFP62021.1

141. dTDP-6-deoxy-L-mannose:NADP+ 4-oxidoreductase, EC 1.1.1.133
   GDP-L-rhamnose + NADP <-> GDP-4-oxo-L-rhamnose + NADPH + H+  (cytosol)
   Genes: EFP59859.1

142. 6-methyl-3-oxo-octanoyl-ACP:NADP+ oxidoreductase, EC 1.1.1.0
   6-methyl-3-oxo-octanoyl-ACP + NADPH + H+ <-> NADP + 6-methyl-3-hydroxy-octanoyl-ACP  (cytosol)
   Genes: EFP60867.1 or EFP62021.1

143. 6-methyl-3-hydroxy-octanoyl-ACP hydro-lyase, EC 4.2.1.0
   6-methyl-3-hydroxy-octanoyl-ACP <-> 6-methyl-trans-oct-2-enoyl-ACP + H2O  (cytosol)
   Genes: EFP62086.1

144. D-Mannitol-1-phosphate:NAD+ 5-oxidoreductase, EC 1.1.1.17
   NAD + D-mannitol-1-phosphate <-> NADH + H+ + D-fructose-6-phosphate  (cytosol)
   Genes: EFP61239.1 or EFP62844.1 or EFP61238.1 or EFP63132.1

145. D-mannose-6-phosphate aldose-ketose-isomerase, EC 5.3.1.8
   D-mannose-6-phosphate <-> D-fructose-6-phosphate  (cytosol)
   Genes: EFP60463.1 or EFP59848.1 or EFP60844.1 or EFP62848.1 or EFP61744.1 or EFP61374.1 or EFP62810.1

146. D-glucose-6-phosphate aldose-ketose-isomerase, EC 5.3.1.9
   D-glucose-6-phosphate <-> D-fructose-6-phosphate  (cytosol)
   Genes: EFP60032.1 or EFP61512.1 or EFP59863.1

147. N-Acetyl-D-glucosamine(anhydrous)N-Acetylmuramyl-tripeptide amidase
   N-Acetyl-D-glucosamine(anhydrous)N-Acetylmuramyl-tripeptide + H2O <-> L-alanine-D-glutamate-meso-2,6-diaminoheptanedioate + N-Acetyl-D-glucosamine(anhydrous)N-Acetylmuramic acid  (cytosol)
   Genes: EFP61971.1 or EFP61371.1 or EFP62396.1 or EFP63389.1

148. anhydrous-N-Acetylmuramyl-tripeptide amidase
   1,6-anhydrous-N-Acetylmuramyl-tripeptide + H2O <-> 1,6-anhydrous-N-Acetylmuramate + L-alanine-D-glutamate-meso-2,6-diaminoheptanedioate  (cytosol)
   Genes: EFP61971.1 or EFP61371.1 or EFP62396.1 or EFP63389.1

149. anhydrous-N-Acetylmuramyl-tetrapeptide amidase
   1,6-anhydrous-N-Acetylmuramyl-tetrapeptide + H2O <-> L-alanine-D-glutamate-meso-2,6-diaminoheptanedioate-D-alanine + 1,6-anhydrous-N-Acetylmuramate  (cytosol)
   Genes: EFP61971.1 or EFP61371.1 or EFP62396.1 or EFP63389.1

150. N-Acetyl-D-glucosamine(anhydrous)N-Acetylmuramyl-tetrapeptide amidase
   N-Acetyl-D-glucosamine(anhydrous)N-Acetylmuramyl-tetrapeptide + H2O <-> L-alanine-D-glutamate-meso-2,6-diaminoheptanedioate-D-alanine + N-Acetyl-D-glucosamine(anhydrous)N-Acetylmuramic acid  (cytosol)
   Genes: EFP61971.1 or EFP61371.1 or EFP62396.1 or EFP63389.1

151. 12-methyl-3-oxo-tetra-decanoyl-ACP:NADP+ oxidoreductase, EC 1.1.1.0
   12-methyl-3-oxo-tetra-decanoyl-ACP + NADPH + H+ <-> NADP + 12-methyl-3-hydroxy-tetra-decanoyl-ACP  (cytosol)
   Genes: EFP60867.1 or EFP62021.1

152. 12-methyl-3-hydroxy-tetra-decanoyl-ACP hydro-lyase, EC 4.2.1.0
   12-methyl-3-hydroxy-tetra-decanoyl-ACP <-> 12-methyl-trans-tetra-dec-2-enoyl-ACP + H2O  (cytosol)
   Genes: EFP62086.1

153. isohexadecanoyl-Diacylglycerol kinase, EC 2.7.1.107
   1,2-Diisohexadecanoyl-sn-glycerol + ATP -> ADP + 1,2-diisohexadecanoyl-sn-glycerol 3-phosphate  (cytosol)
   Genes: EFP62364.1

154. isohexadecanoyl-phosphatidate cytidylyltransferase, EC 2.7.7.41
   1,2-diisohexadecanoyl-sn-glycerol 3-phosphate + CTP -> CDP-1,2-diisohexadecanoylglycerol + PPi + H+  (cytosol)
   Genes: EFP62299.1

155. Lysophospholipase L2 (2-acylglycerophosphoglycerol, n-C14:1), EC 3.1.1.5
   2-Acyl-sn-glycero-3-phosphoglycerol tetradec-7-enoyl + H2O -> H+ + Glycerophosphoglycerol + tetradecenoate  (cytosol)
   Genes: EFP62559.1

156. diacylglycerol kinase (n-C18:0), EC 2.7.1.107
   1,2-Diacyl-sn-glycerol dioctadecanoyl + ATP -> ADP + 1,2-dioctadecanoyl-sn-glycerol 3-phosphate  (cytosol)
   Genes: EFP62364.1

157. CDP-diacylglycerol synthetase (n-C18:0), EC 2.7.7.41
   1,2-dioctadecanoyl-sn-glycerol 3-phosphate + CTP -> CDP-1,2-dioctadecanoylglycerol + PPi + H+  (cytosol)
   Genes: EFP62299.1

158. 14-methyl-3-oxo-hexa-decanoyl-ACP:NADP+ oxidoreductase, EC 1.1.1.0
   14-methyl-3-oxo-hexa-decanoyl-ACP + NADPH + H+ <-> 14-methyl-3-hydroxy-hexa-decanoyl-ACP + NADP  (cytosol)
   Genes: EFP60867.1 or EFP62021.1

159. 1-Deoxy-D-xylulose kinase, EC 2.7.1.-
   1-Deoxy-D-xylulose + ATP -> ADP + H+ + 1-deoxy-D-xylulose5-phosphate  (cytosol)
   Genes: EFP62824.1

160. 11-methyl-3-oxo-dodecanoyl-ACP:NADP+ oxidoreductase, EC 1.1.1.0
   11-methyl-3-oxo-dodecanoyl-ACP + NADPH + H+ <-> 11-methyl-3-hydroxy-dodecanoyl-ACP + NADP  (cytosol)
   Genes: EFP60867.1 or EFP62021.1

161. 15-methyl-3-oxo-hexa-decanoyl-ACP:NADP+ oxidoreductase, EC 1.1.1.0
   15-methyl-3-oxo-hexa-decanoyl-ACP + NADPH + H+ <-> 15-methyl-3-hydroxy-hexa-decanoyl-ACP + NADP  (cytosol)
   Genes: EFP60867.1 or EFP62021.1

162. Arbutin 6-phosphate glucohydrolase, EC 3.2.1.86
   H2O + Arbutin-6P <-> D-glucose-6-phosphate + Quinol  (cytosol)
   Genes: EFP60859.1 or EFP60684.1 or EFP60827.1 or EFP63228.1 or EFP61532.1 or EFP60101.1 or EFP61031.1 or EFP61168.1 or EFP59879.1 or EFP61128.1 or EFP60511.1 or EFP62920.1 or EFP60048.1 or EFP60103.1 or EFP61493.1

163. 1-octadec-7-enoyl-sn-glycerol 3-phosphate O-acyltransferase (n-C18:1), EC 2.3.1.51
   Octadecenoyl-ACP + H+ + 1-octadec-11-enoyl-sn-glycerol 3-phosphate -> ACP + 1,2-dioctadec-11-enoyl-sn-glycerol 3-phosphate  (cytosol)
   Genes: EFP62088.1

164. 6-phospho-beta-glucosidase
   H2O + Salicin-6P -> D-glucose-6-phosphate + Saligenin  (cytosol)
   Genes: EFP60859.1 or EFP60684.1 or EFP60827.1 or EFP63228.1 or EFP61532.1 or EFP60101.1 or EFP61031.1 or EFP61168.1 or EFP59879.1 or EFP61128.1 or EFP60511.1 or EFP62920.1 or EFP60048.1 or EFP60103.1 or EFP61493.1

165. isoheptadecanoyl-Diacylglycerol kinase, EC 2.7.1.107
   1,2-Diisoheptadecanoyl-sn-glycerol + ATP <-> 1,2-diisoheptadecanoyl-sn-glycerol 3-phosphate + ADP  (cytosol)
   Genes: EFP62364.1

166. isoheptadecanoyl-phosphatidate cytidylyltransferase, EC 2.7.7.41
   CTP + 1,2-diisoheptadecanoyl-sn-glycerol 3-phosphate -> PPi + H+ + CDP-1,2-diisoheptadecanoylglycerol  (cytosol)
   Genes: EFP62299.1

167. 3-hydroxyacyl-[acyl-carrier-protein] dehydratase (n-C18:0), EC 4.2.1.61
   R-3-Hydroxyoctadecanoyl-acyl-carrierprotein- <-> trans-octadec-2-enoyl-[acyl-carrier protein] + H2O  (cytosol)
   Genes: EFP62086.1

168. 3-Oxooctodecanoyl-ACP:malonyl-[acyl-carrier-protein] C-acyltransferase (decarboxylating), EC 2.3.1.0
   hexadecanoyl-acp + Malonyl-acyl-carrierprotein- -> CO2 + ACP + 3-Oxooctodecanoyl-ACP  (cytosol)
   Genes: EFP62085.1

169. 3-Hydroxyoctodecanoyl-ACP:NADP+ oxidoreductase, EC 1.1.1.0
   3-Oxooctodecanoyl-ACP + NADPH + H+ <-> 3-Hydroxyoctodecanoyl-ACP + NADP  (cytosol)
   Genes: EFP60867.1 or EFP62021.1 or EFP62084.1

170. trans-Octodec-2-enoyl-ACP hydro-lyase, EC 4.2.1.0
   3-Hydroxyoctodecanoyl-ACP <-> trans-Octodec-2-enoyl-ACP + H2O  (cytosol)
   Genes: EFP62086.1

171. L-Lactate dehydrogenase (menaquinone), EC 1.1.2.3
   Menaquinone 8 + L-Lactate -> Menaquinol 8 + Pyruvate  (cytosol)
   Genes: EFP63216.1 or EFP62117.1 or EFP62116.1

172. anteisopentadecanoyl-Diacylglycerol kinase, EC 2.7.1.107
   1,2-Dianteisopentadecanoyl-sn-glycerol + ATP <-> ADP + 1,2-dianteisopentadecanoyl-sn-glycerol 3-phosphate  (cytosol)
   Genes: EFP62364.1

173. anteisopentadecanoyl-phosphatidate cytidylyltransferase, EC 2.7.7.41
   1,2-dianteisopentadecanoyl-sn-glycerol 3-phosphate + CTP -> PPi + H+ + CDP-1,2-dianteisopentadecanoylglycerol  (cytosol)
   Genes: EFP62299.1

174. anteisopentadecanoyl-lipoteichoic acid synthesis (n=24), linked, unsubstituted, EC 2.7.8.12
   Diglucosyl-1,2 dianteisopentadecanoylglycerol + 24 CDPglycerol <-> 24 CMP + 24 H+ + Anteisopentadecanoyllipoteichoic acid (n=24), linked, unsubstituted  (cytosol)
   Genes: EFP60367.1 or EFP60368.1

175. anteisopentadecanoyl-lipoteichoic acid synthesis (n=24), linked, N-acetylglucosamine substituted, EC 2.7.8.-
   Anteisopentadecanoyllipoteichoic acid (n=24), linked, unsubstituted + 24 UDP-N-acetylglucosamine <-> Anteisopentadecanoyllipoteichoic acid (n=24), linked, N-acetyl-D-glucosamine + 24 UDP  (cytosol)
   Genes: EFP59905.1

176. 9-methyl-3-oxo-decanoyl-ACP:NADP+ oxidoreductase, EC 1.1.1.0
   9-methyl-3-oxo-decanoyl-ACP + NADPH + H+ <-> 9-methyl-3-hydroxy-decanoyl-ACP + NADP  (cytosol)
   Genes: EFP60867.1 or EFP62021.1

177. 9-methyl-3-hydroxy-decanoyl-ACP hydro-lyase, EC 4.2.1.0
   9-methyl-3-hydroxy-decanoyl-ACP <-> 9-methyl-trans-dec-2-enoyl-ACP + H2O  (cytosol)
   Genes: EFP62086.1

178. anteisoheptadecanoyl-lipoteichoic acid synthesis (n=24), linked, unsubstituted, EC 2.7.8.12
   Diglucosyl-1,2 dianteisoheptadecanoylglycerol + 24 CDPglycerol <-> Anteisoheptadecanoyllipoteichoic acid (n=24), linked, unsubstituted + 24 CMP + 24 H+  (cytosol)
   Genes: EFP60367.1 or EFP60368.1

179. Lysophospholipase L2 (2-acylglycerophosphoethanolamine, n-C14:1), EC 3.1.1.5
   2-Acyl-sn-glycero-3-phosphoethanolamine tetradec-7-enoyl + H2O -> H+ + Glycerophosphoethanolamine + tetradecenoate  (cytosol)
   Genes: EFP62559.1

180. PPTT, EC 2.5.1.-, 2.5.1.33
   Isopentenyldiphosphate + pendp -> PPi + H+ + all-trans-Hexaprenyl diphosphate  (cytosol)
   Genes: EFP60019.1

181. trans-hexaprenyltranstransferase, EC 2.5.1.-, 2.5.1.30
   Isopentenyldiphosphate + all-trans-Hexaprenyl diphosphate -> all-trans-Heptaprenyl diphosphate + PPi + H+  (cytosol)
   Genes: EFP60019.1

182. rxn12008, EC 2.5.1.-
   Isopentenyldiphosphate + all-trans-Heptaprenyl diphosphate -> Farnesylfarnesylgeraniol + PPi + H+  (cytosol)

183. isopentadecanoyl-lipoteichoic acid synthesis (n=24), linked, unsubstituted, EC 2.7.8.12
   Diglucosyl-1,2 diisopentadecanoylglycerol + 24 CDPglycerol <-> 24 CMP + 24 H+ + Isopentadecanoyllipoteichoic acid (n=24), linked, unsubstituted  (cytosol)
   Genes: EFP60367.1 or EFP60368.1

184. isopentadecanoyl-lipoteichoic acid synthesis (n=24), linked, N-acetylglucosamine substituted, EC 2.7.8.-
   Isopentadecanoyllipoteichoic acid (n=24), linked, unsubstituted + 24 UDP-N-acetylglucosamine <-> Isopentadecanoyllipoteichoic acid (n=24), linked, N-acetyl-D-glucosamine + 24 UDP  (cytosol)
   Genes: EFP59905.1

185. Lysophospholipase L1 (2-acylglycerophosphoethanolamine, n-C18:0) (periplasm), EC 3.1.1.5
   H2O + H+ + L-2-Lysophosphatidylethanolamine -> Glycerophosphoethanolamine + ocdca  (cytosol)
   Genes: EFP62559.1

186. Dihydrolipoamide:NAD+ oxidoreductase, EC 1.8.1.4
   Dihydrolipoamide + NAD <-> Lipoamide + NADH + H+  (cytosol)
   Genes: EFP63299.1

187. Lysophospholipase L2 (2-acylglycerophosphotidate, n-C14:1), EC 3.1.1.5
   2-tetradec-7-enoyl-sn-glycerol 3-phosphate + H2O -> 2 H+ + Glycerol-3-phosphate + tetradecenoate  (cytosol)
   Genes: EFP62559.1

188. murein D,D-endopeptidase (murein4px4px4p) (periplasm)
   three disacharide linked murein units (tetrapeptide crosslinked tetrapeptide (A2pm->D-ala) & tetrapeptide corsslinked tetrapeptide (A2pm->D-ala)) (middle of chain) + H2O <-> three disacharide linked murein units (tetrapeptide crosslinked tetrapeptide (A2pm->D-ala), one uncrosslinked tetrapaptide) (middle of chain)  (cytosol)
   Genes: EFP61778.1 or EFP63244.1 or EFP60807.1 or EFP62388.1 or EFP63352.1

189. diacylglycerol kinase (n-C12:0), EC 2.7.1.107
   1,2-Diacyl-sn-glycerol didodecanoyl + ATP -> ADP + 1,2-didodecanoyl-sn-glycerol 3-phosphate  (cytosol)
   Genes: EFP62364.1

190. CDP-diacylglycerol synthetase (n-C12:0), EC 2.7.7.41
   1,2-didodecanoyl-sn-glycerol 3-phosphate + CTP -> CDP-1,2-didodecanoylglycerol + PPi + H+  (cytosol)
   Genes: EFP62299.1

191. 6-methyl-3-oxo-heptanoyl-ACP:NADP+ oxidoreductase, EC 1.1.1.0
   6-methyl-3-oxo-heptanoyl-ACP + NADPH + H+ <-> 6-methyl-3-hydroxy-heptanoyl-ACP + NADP  (cytosol)
   Genes: EFP60867.1 or EFP62021.1

192. 6-phospho-beta-D-glucosyl-(1->4)-D-glucose 6-phosphoglucohydrolase, EC 3.2.1.86
   cellobiose 6-phoshate + H2O -> D-Glucose + D-glucose-6-phosphate  (cytosol)
   Genes: EFP60859.1 or EFP60684.1 or EFP60827.1 or EFP63228.1 or EFP61532.1 or EFP60101.1 or EFP61031.1 or EFP61168.1 or EFP59879.1 or EFP61128.1 or EFP60511.1 or EFP62920.1 or EFP60048.1 or EFP60103.1 or EFP61493.1

193. myristoyl-lipoteichoic acid synthesis (n=24), linked, unsubstituted, EC 2.7.8.12
   Diglucosyl-1,2 dimyristoylglycerol + 24 CDPglycerol <-> Myristoyllipoteichoic acid (n=24), linked, unsubstituted + 24 CMP + 24 H+  (cytosol)
   Genes: EFP60367.1 or EFP60368.1

194. myristoyl-lipoteichoic acid synthesis (n=24), linked, N-acetylglucosamine substituted, EC 2.7.8.-
   24 UDP-N-acetylglucosamine + Myristoyllipoteichoic acid (n=24), linked, unsubstituted <-> Myristoyllipoteichoic acid (n=24), linked, N-acetyl-D-glucosamine + 24 UDP  (cytosol)
   Genes: EFP59905.1

195. Undecaprenyl-diphospho-N-acetylmuramoyl-(N-acetylglucosamine)-, EC 6.3.1.2
   Undecaprenyl-diphospho-N-acetylmuramoyl--N-acetylglucosamine-L-ala-D-glu-meso-2-6-diaminopimeloyl-D-ala-D-ala + ATP + NH3 -> Undecaprenyl-diphospho-N-acetylmuramoyl-(N-acetylglucosamine)-L-alanyl-D-glutaminyl-meso-2,6-diaminopimeloyl-D-alanyl-D-alanine + ADP + Phosphate + H+  (cytosol)
   Genes: EFP62483.1

196. CDP-glycerol:poly(glycerophosphate) glycerophosphotransferase, EC 2.7.8.12
   45 CDPglycerol + N-Acetyl-beta-D-mannosaminyl-1,4-N-acetyl-D- glucosaminyldiphosphoundecaprenol <-> 45 CMP + 45 H+ + Prenol-45n teichoic acid  (cytosol)
   Genes: (EFP60367.1 or EFP60368.1) and EFP60365.1

197. Poly(glycerol-phosphate) alpha-glucosyltransferase, EC 2.4.1.52
   45 UDP-glucose + Prenol-45n teichoic acid -> 45 UDP + Prenol-45n teichoic acid-glucose substituted  (cytosol)

198. Maltodextrin phosphorylase (maltohexaose)
   Phosphate + Maltohexaose <-> Glucose-1-phosphate + Maltopentaose  (cytosol)
   Genes: EFP61389.1 or EFP60342.1

199. Maltodextrin phosphorylase (maltopentaose)
   Maltopentaose + Phosphate <-> Glucose-1-phosphate + Maltotetraose  (cytosol)
   Genes: EFP61389.1 or EFP60342.1

200. 1,4-alpha-glucan-branching enzyme
   Phosphate + Glycogen <-> Glucose-1-phosphate + glycogen(n-1)  (cytosol)
   Genes: EFP61389.1 or EFP60342.1

201. glycogen synthase (ADPGlc), EC 2.4.1.21
   glycogen(n-1) + ADPglucose <-> Glycogen + ADP  (cytosol)
   Genes: EFP61256.1

202. 3-hydroxyacyl-[acyl-carrier-protein] dehydratase (n-C14:1), EC 4.2.1.61
   (R)-3-hydroxy-cis-myristol-7-eoyl-[acyl-carrier protein] <-> trans-3-cis-7-myristoleoyl-[acyl-carrier protein] + H2O  (cytosol)
   Genes: EFP62086.1

203. 8-methyl-3-oxo-decanoyl-ACP:NADP+ oxidoreductase, EC 1.1.1.0
   8-methyl-3-oxo-decanoyl-ACP + NADPH + H+ <-> 8-methyl-3-hydroxy-decanoyl-ACP + NADP  (cytosol)
   Genes: EFP60867.1 or EFP62021.1

204. palmitoyl-lipoteichoic acid synthesis (n=24), linked, unsubstituted, EC 2.7.8.12
   Diglucosyl-1,2 dipalmitoylglycerol + 24 CDPglycerol <-> 24 CMP + 24 H+ + Palmitoyllipoteichoic acid (n=24), linked, unsubstituted  (cytosol)
   Genes: EFP60367.1 or EFP60368.1

205. palmitoyl-lipoteichoic acid synthesis (n=24), linked, N-acetylglucosamine substituted, EC 2.7.8.-
   Palmitoyllipoteichoic acid (n=24), linked, unsubstituted + 24 UDP-N-acetylglucosamine <-> Palmitoyllipoteichoic acid (n=24), linked, N-acetyl-D-glucosamine + 24 UDP  (cytosol)
   Genes: EFP59905.1

206. 4-methyl-3-oxo-hexanoyl-ACP:NADP+ oxidoreductase, EC 1.1.1.0
   4-methyl-3-oxo-hexanoyl-ACP + NADPH + H+ <-> 4-methyl-3-hydroxy-hexanoyl-ACP + NADP  (cytosol)
   Genes: EFP60867.1 or EFP62021.1

207. Cystathionine L-homocysteine-lyase (deaminating), EC 4.4.1.8
   Cystathionine + H2O -> NH3 + Pyruvate + Homocysteine  (cytosol)
   Genes: EFP62048.1 or EFP61533.1

208. 4-amino-2-methyl-5-phosphomethylpyrimidine synthetase
   H2O + NAD + AIR <-> NADH + 2 Formate + 4 H+ + 4-Amino-5-phosphomethyl-2-methylpyrimidine  (cytosol)
   Genes: EFP60905.1 or EFP60945.1

209. isotetradecanoyl-Diacylglycerol kinase, EC 2.7.1.107
   1,2-Diisotetradecanoyl-sn-glycerol + ATP <-> ADP + 1,2-diisotetradecanoyl-sn-glycerol 3-phosphate  (cytosol)
   Genes: EFP62364.1

210. isotetradecanoyl-phosphatidate cytidylyltransferase, EC 2.7.7.41
   1,2-diisotetradecanoyl-sn-glycerol 3-phosphate + CTP -> CDP-1,2-diisotetradecanoylglycerol + PPi + H+  (cytosol)
   Genes: EFP62299.1

211. 10-methyl-3-oxo-dodecanoyl-ACP:NADP+ oxidoreductase, EC 1.1.1.0
   10-methyl-3-oxo-dodecanoyl-ACP + NADPH + H+ <-> 10-methyl-3-hydroxy-dodecanoyl-ACP + NADP  (cytosol)
   Genes: EFP60867.1 or EFP62021.1

212. 12-methyl-3-oxo-tridecanoyl-ACP:NADP+ oxidoreductase, EC 1.1.1.0
   12-methyl-3-oxo-tridecanoyl-ACP + NADPH + H+ <-> 12-methyl-3-hydroxy-tridecanoyl-ACP + NADP  (cytosol)
   Genes: EFP60867.1 or EFP62021.1

213. diacylglycerol kinase (n-C14:0), EC 2.7.1.107
   1,2-Diacyl-sn-glycerol ditetradecanoyl + ATP -> ADP + 1,2-ditetradecanoyl-sn-glycerol 3-phosphate  (cytosol)
   Genes: EFP62364.1

214. (S)-2-Aceto-2-hydroxybutanoate pyruvate-lyase (carboxylating), EC 2.2.1.6
   2-Oxobutyrate + 2-Hydroxyethyl-ThPP <-> TPP + 2-Aceto-2-hydroxybutanoate  (cytosol)
   Genes: (EFP61148.1 or EFP60626.1) and EFP61147.1

215. diacylglycerol kinase (n-C16:1), EC 2.7.1.107
   1,2-Diacyl-sn-glycerol dihexadec-9-enoyl + ATP -> ADP + 1,2-dihexadec-9-enoyl-sn-glycerol 3-phosphate  (cytosol)
   Genes: EFP62364.1

216. CDP-diacylglycerol synthetase (n-C16:1), EC 2.7.7.41
   1,2-dihexadec-9-enoyl-sn-glycerol 3-phosphate + CTP -> CDP-1,2-dihexadec-9-enoylglycerol + PPi + H+  (cytosol)
   Genes: EFP62299.1

217. rxn42230_c0, EC 2.5.1.17
   Reduced-Flavoproteins + 2 Cbi(II) + 2 ATP <-> Oxidized-Flavoproteins + 3 H+ + 2 Triphosphate + 2 Adenosyl cobinamide  (cytosol)
   Genes: EFP60637.1 or EFP61783.1

218. adenylate kinase (Inorganic triphosphate)
   AMP + Triphosphate <-> ADP + PPi  (cytosol)
   Genes: EFP60799.1

219. rxn04132
   5-Hydroxyisourate + H2O -> CO2 + H+ + (R)-Allantoin  (cytosol)

220. rxn04133
   H2O + 5-Hydroxyisourate -> Allantoin + CO2 + H+  (cytosol)

221. RXN-13329
   NH3 + Glyoxalate -> Iminoglycine + H2O  (cytosol)

222. enterobactin Fe(III) binding (spontaneous)
   Enterobactin + fe3 -> Fe-enterochlin  (extracellular space)

223. O-Succinylbenzoyl-CoA 1,4-dihydroxy-2-naphthoate-lyase, EC 4.1.3.36
   Succinylbenzoyl-CoA -> CoA + 1-4-Dihydroxy-2-naphthoate  (cytosol)

224. biotin synthase
   2 S + Dethiobiotin -> H+ + BIOT + H2S  (cytosol)

225. TECA4S
   30 UDP-N-acetyl-D-galactosamine + H2O + 30 UDP-glucose -> 30 UDP + 30 H+ + 30 UMP + tcam  (cytosol)

226. nitrite Reductase (Ubiquinole-8, periplasm)
   Nitrite + 2 H+ + 3 Ubiquinol-8 -> 2 H2O + NH3 + 3 Ubiquinone-8  (cytosol)

227. stearoyl-UDP-glucosyltransferase (monoglucosyl)
   UDP-glucose + 1,2-Diacyl-sn-glycerol dioctadecanoyl -> Monoglucosyl-1,2 distearoylglycerol + UDP  (cytosol)

228. stearoyl-UDP-glucosyltransferase (diglucosyl)
   UDP-glucose + Monoglucosyl-1,2 distearoylglycerol -> UDP + Diglucosyl-1,2 distearoylglycerol  (cytosol)

229. stearoyl-lipoteichoic acid synthesis (n=24), linked, unsubstituted, EC 2.7.8.12
   Diglucosyl-1,2 distearoylglycerol + 24 CDPglycerol <-> Stearoyllipoteichoic acid (n=24), linked, unsubstituted + 24 CMP + 24 H+  (cytosol)
   Genes: EFP60367.1 or EFP60368.1

230. stearoyl-lipoteichoic acid synthesis (n=24), linked, N-acetylglucosamine substituted, EC 2.7.8.-
   24 UDP-N-acetylglucosamine + Stearoyllipoteichoic acid (n=24), linked, unsubstituted <-> Stearoyllipoteichoic acid (n=24), linked, N-acetyl-D-glucosamine + 24 UDP  (cytosol)
   Genes: EFP59905.1

231. stearoyl-lipoteichoic acid synthesis (n=24), linked, glucose substituted, EC 2.4.1.52
   24 UDP-glucose + Stearoyllipoteichoic acid (n=24), linked, unsubstituted -> 24 UDP + Stearoyllipoteichoic acid (n=24), linked, glucose substituted  (cytosol)

232. fumarate reductase, EC 1.3.99.1
   Fumarate + 2-Demethylmenaquinol 8 -> Succinate + 2-Demethylmenaquinone 8  (cytosol)

233. Adenosine 3',5'-bisphosphate 3'-phosphohydrolase, EC 3.1.3.7
   H2O + Adenosine 3-5-bisphosphate -> Phosphate + AMP  (cytosol)

234. L-Arginine,NADPH:oxygen oxidoreductase (nitric-oxide-forming), EC 1.14.13.39
   NADPH + 3 O2 + 2 L-Arginine -> 2 H2O + NADP + H+ + 2 Citrulline + 2 NO  (cytosol)

235. nitric oxide, NAD(P)H2:oxygen oxidoreductase, EC 1.14.12.17
   2 NO + NADH + 2 O2 -> 2 Nitrate + NAD + H+  (cytosol)

236. trehalose 6-phosphate:phosphate b-D-glucosyltransferase, EC 2.4.1.216
   Phosphate + Trehalose 6-phosphate -> 6-O-phosphonato-alpha-D-glucopyranose + beta-D-Glucose 1-phosphate  (cytosol)

237. D-glucose-6-phosphate:NADP+ 1-oxidoreductase, EC 1.1.1.49
   NADP + 6-O-phosphonato-alpha-D-glucopyranose -> NADPH + H+ + 6-phospho-D-glucono-1-5-lactone  (cytosol)

238. 4-amino-2-methyl-5-phosphomethylpyrimidine synthetase
   H2O + AIR -> 2 Formate + 4 H+ + 4-Amino-5-phosphomethyl-2-methylpyrimidine  (cytosol)

239. RXN-7678
   Chlorophyll b + NADP -> 7(1)-Hydroxychlorophyll a + NADPH + O2  (cytosol)